Terpenoid backbone biosynthesis in Aquabacterium sp. NJ1
Subsystem of 1538295.0 (lanl/friendlyNets), a genome-scale metabolic model of Aquabacterium sp. NJ1. It holds 11 reactions and 7 genes.
The model file names no subsystems; reactions are grouped by the subsystem or pathway that their identifiers have in BiGG, VMH, KEGG or MetaCyc, so a group may be only a fragment of its pathway.

- 2-C-methyl-D-erythritol4-phosphate + NADP <=> NADPH + H+ + 1-deoxy-D-xylulose5-phosphate in the cytosol. 1-Deoxy-D-xylulose-5-phosphate isomeroreductase (EC 1.1.1.267), encoded by KGM39228.1.
- CTP + 2-C-methyl-D-erythritol4-phosphate => PPi + 4--cytidine5-diphospho-2-C-methyl-D-erythritol in the cytosol. CTP: 2-C-Methyl-D-erythritol 4-phosphate cytidylyltransferase (EC 2.7.7.60), encoded by KGM39375.1.
- 4--cytidine5-diphospho-2-C-methyl-D-erythritol + ATP => ADP + H+ + 2-phospho-4--cytidine5-diphospho-2-C-methyl-D-erythritol in the cytosol. ATP:4-(Cytidine 5'-diphospho)-2-C-methyl-D-erythritol 2-phosphotransferase (EC 2.7.1.148), encoded by KGM39428.1.
- 2-phospho-4--cytidine5-diphospho-2-C-methyl-D-erythritol <=> 2-C-methyl-D-erythritol2-4-cyclodiphosphate + CMP in the cytosol. 2-Phospho-4-(cytidine 5'-diphospho)-2-C-methyl-D-erythritol CMP-lyase (cyclizing) (EC 4.6.1.12), encoded by KGM39372.1.
- 2 H+ + 2-C-methyl-D-erythritol2-4-cyclodiphosphate + 2 Reducedferredoxin => H2O + 1-Hydroxy-2-methyl-2-butenyl 4-diphosphate + 2 Oxidizedferredoxin in the cytosol. (E)-4-hydroxy-3-methylbut-2-en-1-yl-diphosphate:oxidized ferredoxinoxidoreductase (hydrating) (EC 1.17.7.1), no gene assigned.
- 1-Hydroxy-2-methyl-2-butenyl 4-diphosphate + NADH + H+ => DMAPP + H2O + NAD in the cytosol. 1-hydroxy-2-methyl-2-(E)-butenyl 4-diphosphate reductase (dmpp) (EC 1.17.1.2), encoded by KGM42255.1.
- Isopentenyldiphosphate + DMAPP => PPi + H+ + Geranyldiphosphate in the cytosol. Dimethylallyl-diphosphate:isopentenyl-diphosphate (EC 2.5.1.1), no gene assigned.
- Geranyldiphosphate + Isopentenyldiphosphate => PPi + H+ + Farnesyldiphosphate in the cytosol. Geranyl-diphosphate:isopentenyl-diphosphate geranyltrans-transferase (EC 2.5.1.10), encoded by KGM39816.1.
- 5 Isopentenyldiphosphate + Farnesyldiphosphate => 5 PPi + 5 H+ + Farnesylfarnesylgeraniol in the cytosol. (2E,6E)-farnesyl-diphosphate:isopentenyl-diphosphate farnesyltranstransferase (adding 5 isopentenyl units) (EC 2.5.1.90), encoded by KGM41012.1.
- NADPH + H+ + 1-Hydroxy-2-methyl-2-butenyl 4-diphosphate => H2O + NADP + Isopentenyldiphosphate in the cytosol. isopentenyl-diphosphate:NAD(P)+ oxidoreductase (EC 1.17.1.2), encoded by KGM42255.1.
- 7 Isopentenyldiphosphate + trans,trans,cis-Geranylgeranyl diphosphate => 7 PPi + 7 H+ + Bactoprenyl diphosphate in the cytosol. (2E,6E)-farnesyl-diphosphate:isopentenyl-diphosphate cistransferase (adding 8 isopentenyl units) (EC 2.5.1.31), no gene assigned.

Genes: KGM39228.1, KGM39372.1, KGM39428.1, KGM42255.1, KGM39375.1, KGM39816.1, KGM41012.1